One subsystem of Path2Models BMID000000141605, a genome-scale metabolic model of Fervidobacterium nodosum (strain ATCC 35602 / DSM 5306 / Rt17-B1): 2 reactions and 6 genes.
The model assigns no subsystems; reactions are grouped by the KEGG pathway of their KEGG reaction, so a group may be only a fragment of its pathway. Arrows are two-way because the pipeline did not curate directions.

- 2-oxoglutarate + L-phenylalanine <=> keto-phenylpyruvate + L-glutamate in the intracellular. L-Phenylalanine:2-oxoglutarate aminotransferase (EC 2.6.1.1, 2.6.1.24, 2.6.1.42, 2.6.1.5, 2.6.1.57, 2.6.1.58, 2.6.1.60, 2.6.1.7, 2.6.1.9), encoded by Fnod_1371 or Fnod_0063 or Fnod_0973 or Fnod_1182 or MetaCyc_GC5M_65_MONOMER or MetaCyc_GC5M_1228_MONOMER. KEGG R00694.
- pyruvate + L-phenylalanine <=> keto-phenylpyruvate + L-alanine zwitterion in the intracellular. L-phenylalanine:pyruvate aminotransferase (EC 2.6.1.58), encoded by Fnod_0063 or Fnod_0973 or Fnod_1182 or Fnod_1371. KEGG R00692.

Genes: Fnod_1371, Fnod_0063, Fnod_0973, Fnod_1182, MetaCyc_GC5M_65_MONOMER, MetaCyc_GC5M_1228_MONOMER

Subsystem: Tropane, piperidine and pyridine alkaloid biosynthesis